Cardiolipin Biosynthesis CL(15:0/16:0/i-16:0/24:0) (SMP0204827)

Organism: Homo sapiens
Category: Metabolite Pathway / Metabolic

Summary
Cardiolipin (CL) is an important component of the inner mitochondrial membrane where it constitutes about 20% of the total lipid composition. It is essential for the optimal function of numerous enzymes that are involved in mitochondrial energy metabolism (Wikipedia). Cardiolipin biosynthesis occurs mainly in the mitochondria, but there also exists an alternative synthesis route for CDP-diacylglycerol that takes place in the endoplasmic reticulum. This second route may supplement this pathway. All membrane-localized enzymes are coloured dark green in the image. First, dihydroxyacetone phosphate (or glycerone phosphate) from glycolysis is used by the cytosolic enzyme glycerol-3-phosphate dehydrogenase [NAD(+)] to synthesize sn-glycerol 3-phosphate. Second, the mitochondrial outer membrane enzyme glycerol-3-phosphate acyltransferase esterifies an acyl-group to the sn-1 position of sn-glycerol 3-phosphate to form 1-acyl-sn-glycerol 3-phosphate (lysophosphatidic acid or LPA). Third, the enzyme 1-acyl-sn-glycerol-3-phosphate acyltransferase converts LPA into phosphatidic acid (PA or 1,2-diacyl-sn-glycerol 3-phosphate) by esterifying an acyl-group to the sn-2 position of the glycerol backbone. PA is then transferred to the inner mitochondrial membrane to continue cardiolipin synthesis. Fourth, magnesium-dependent phosphatidate cytidylyltransferase catalyzes the conversion of PA into CDP-diacylglycerol. Fifth, CDP-diacylglycerol--glycerol-3-phosphate 3-phosphatidyltransferase synthesizes phosphatidylglycerophosphate (PGP). Sixth, phosphatidylglycerophosphatase and protein-tyrosine phosphatase dephosphorylates PGP to form phosphatidylglycerol (PG). Last, cardiolipin synthase catalyzes the synthesis of cardiolipin by transferring a phosphatidyl group from a second CDP-diacylglycerol to PG. It requires a divalent metal cation cofactor.

References
PMID 16678169, PMID 21173190, PMID 22409430, PMID 16460752, PMID 24549054, PMID 7772607, PMID 14702039, PMID 17974005